Path2Models BMID000000141657: D-Alanine metabolism
Organism: Clostridium botulinum (strain Alaska E43 / Type E3)
3 reactions and 7 genes.
The model assigns no subsystems; reactions are grouped by the KEGG pathway of their KEGG reaction, so a group may be only a fragment of its pathway. Arrows are two-way because the pipeline did not curate directions.

- H(+) + D-alanyl-D-alanine + ADP + phosphate ⇌ 2 D-alanine zwitterion + ATP in the intracellular. D-alanine:D-alanine ligase (ADP-forming) (EC 6.3.2.4), encoded by CLH_2823 or MetaCyc_GHKO_2814_MONOMER. KEGG R01150.
- D-alanine zwitterion ⇌ L-alanine zwitterion in the intracellular. alanine racemase (EC 5.1.1.1), encoded by CLH_1486 or MetaCyc_GHKO_1481_MONOMER. KEGG R00401.
- H(+) + diphosphate(3-) + AMP + O-D-alanyl-poly(ribitol phosphate) ⇌ D-alanine zwitterion + poly(ribitol phosphate) + ATP in the intracellular. D-Alanine:poly(ribitol phosphate) ligase (AMP-forming) (EC 6.1.1.13), encoded by CLH_0648 or CLH_0650 or MetaCyc_GHKO_644_MONOMER. KEGG R02718.

Genes: CLH_2823, MetaCyc_GHKO_2814_MONOMER, CLH_1486, MetaCyc_GHKO_1481_MONOMER, CLH_0648, CLH_0650, MetaCyc_GHKO_644_MONOMER